Fructose and mannose metabolism - Sphingobium sp. SYK-6
KEGG pathway ssy00051
Organism: Sphingobium sp. SYK-6 (Prokaryotes > Bacteria > Alphaproteobacteria > Sphingobium)
Genes are placed on KEGG's reference pathway by orthology. The organism may not use every step.
Class: Metabolism > Carbohydrate metabolism

## GDP-Man biosynthesis, Fru-6P => GDP-Man (module M01000, complete in this genome)
Step 1: D-Fructose 6-phosphate <=> D-Mannose 6-phosphate. D-Mannose 6-phosphate <=> D-Fructose 6-phosphate (R00772, EC 5.3.1.8). Catalysed by mannose-6-phosphate isomerase: SLG_32590.
Step 2: D-Mannose 6-phosphate <=> D-Mannose 1-phosphate (R01818, EC 5.4.2.8). Catalysed by phosphomannomutase: SLG_37770.
Step 3: D-Mannose 1-phosphate => GDP-mannose. GTP + D-Mannose 1-phosphate <=> Diphosphate + GDP-mannose (R00885, EC 2.7.7.13). Catalysed by mannose-1-phosphate guanylyltransferase: SLG_03520.

## GDP-L-Fuc biosynthesis, GDP-Man => GDP-L-Fuc (module M01016, complete in this genome)
Step 1: GDP-mannose => GDP-4-dehydro-6-deoxy-D-mannose. GDP-mannose <=> GDP-4-dehydro-6-deoxy-D-mannose + H2O (R00888, EC 4.2.1.47). Catalysed by GDPmannose 4,6-dehydratase: gmd (SLG_10180).
Step 2: GDP-4-dehydro-6-deoxy-D-mannose => GDP-L-fucose. GDP-L-fucose + NADP+ <=> GDP-4-dehydro-6-deoxy-D-mannose + NADPH + H+ (R05692, EC 1.1.1.271). Catalysed by GDP-L-fucose synthase: fcl (SLG_10170).

## Further reactions
- D-Fructose => D-Fructose 6-phosphate. ATP + D-Fructose <=> ADP + D-Fructose 6-phosphate (R00760, EC 2.7.1.4). Catalysed by fructokinase: SLG_08160.
- D-Fructose 6-phosphate => D-Fructose 1,6-bisphosphate. ATP + D-Fructose 6-phosphate <=> ADP + D-Fructose 1,6-bisphosphate (R00756, EC 2.7.1.11). Catalysed by 6-phosphofructokinase 2: SLG_20410.
- D-Fructose 1,6-bisphosphate => D-Fructose 6-phosphate. D-Fructose 1,6-bisphosphate + H2O <=> D-Fructose 6-phosphate + Orthophosphate (R00762, EC 3.1.3.11). Catalysed by fructose-1,6-bisphosphatase II / sedoheptulose-1,7-bisphosphatase: glpX (SLG_14390).
- D-Fructose 1,6-bisphosphate <=> D-Glyceraldehyde 3-phosphate. D-Fructose 1,6-bisphosphate <=> Glycerone phosphate + D-Glyceraldehyde 3-phosphate (R01068, EC 4.1.2.13). Catalysed by fructose-bisphosphate aldolase, class I: SLG_23320.
- D-Glyceraldehyde 3-phosphate <=> Glycerone phosphate (R01015, EC 5.3.1.1). Catalysed by triosephosphate isomerase (TIM): tpiA (SLG_25820).
- D-Fructose 1-phosphate <=> Glycerone phosphate + D-Glyceraldehyde (R02568, EC 4.1.2.13). Catalysed by fructose-bisphosphate aldolase, class I: SLG_23320.
- D-Mannose => D-Mannose 6-phosphate. Protein N(pi)-phospho-L-histidine + D-Mannose <=> Protein histidine + D-Mannose 6-phosphate (R02630, EC 2.7.1.191). Catalysed by mannose PTS system EIIA component: SLG_14750.
- 2,4-Diketo-3-deoxy-L-fuconate => (S)-Lactate. 2,4-Diketo-3-deoxy-L-fuconate + H2O <=> (S)-Lactate + Pyruvate (R10691, EC 3.7.1.26). Catalysed by 2,4-didehydro-3-deoxy-L-rhamnonate hydrolase: SLG_14270, SLG_28610.
- D-Allose 6-phosphate <=> D-Allulose 6-phosphate (R09030, EC 5.3.1.6). Catalysed by ribose 5-phosphate isomerase B: rpiB (SLG_29730).

## Modules complete in this genome
- GDP-L-Fuc biosynthesis, GDP-Man => GDP-L-Fuc (M01016)
- GDP-Man biosynthesis, Fru-6P => GDP-Man (M01000)
